One subsystem of KBase model GCF_000294515.1, a genome-scale metabolic model of Nocardiopsis alba ATCC BAA-2165: 5 reactions and 12 genes.
The model file names no subsystems; reactions are grouped by the subsystem or pathway that their identifiers have in BiGG, VMH, KEGG or MetaCyc, so a group may be only a fragment of its pathway.

1. 6-Amino-2-oxohexanoate cyclation
   2-Oxo-6-aminocaproate → H2O + H+ + delta1-Piperideine-2-carboxylate  (cytosol)

2. L-Lysine 2,3-aminomutase, EC 5.4.3.2
   L-Lysine ⇌ L-beta-Lysine  (cytosol)
   Genes: B005_RS05985

3. Butanoyl-CoA:(acceptor) 2,3-oxidoreductase, EC 1.3.1.44, 1.3.8.1
   NADH + H+ + Crotonyl-CoA → NAD + Butyryl-CoA  (cytosol)
   Genes: (B005_RS23970 and B005_RS06040 and B005_RS11020) or (B005_RS00825 and B005_RS09235 and B005_RS19460 and B005_RS10205 and B005_RS01300 and B005_RS24600)

4. L-Lysine:oxygen 2-oxidoreductase (decarboxylating), EC 1.13.12.2
   O2 + L-Lysine → H2O + CO2 + 5-Aminopentanamide  (cytosol)
   Genes: B005_RS03450

5. 5-Aminopentanamide amidohydrolase, EC 3.5.1.30
   H2O + 5-Aminopentanamide → NH3 + 5-Aminopentanoate  (cytosol)
   Genes: B005_RS03455

Genes: B005_RS05985, B005_RS23970, B005_RS06040, B005_RS11020, B005_RS00825, B005_RS09235, B005_RS19460, B005_RS10205, B005_RS01300, B005_RS24600, B005_RS03450, B005_RS03455

Subsystem: Lysine degradation